One subsystem of CH13-bin.12 (IdunBurgos/Enrichment_cultures_GEM_analysis), a genome-scale metabolic model of an organism or community that the file does not name: 4 reactions and 1 gene.
The model file names no subsystems; reactions are grouped by the subsystem or pathway that their identifiers have in BiGG, VMH, KEGG or MetaCyc, so a group may be only a fragment of its pathway.

1. Exo-xylosidase
   3 H2O + Xylotetraose <=> 4 D-Xylose  (cytosol)

2. Exo-xylosidase
   2 H2O + Xylotriose <=> 3 D-Xylose  (cytosol)

3. Exo-xylosidase
   H2O + Xylobiose <=> 2 D-Xylose  (cytosol)

4. Xylanase (endo-acting) (extracellular)
   H2O + Xylan (8 backbone units, 2 glcur side chain) => 2 Xylan (4 backbone units, 1 glcur side chain)  (extracellular space)
   Genes: gene779

Subsystem: Xylan Metabolism